4-deoxy-L-threo-hex-4-enopyranuronate degradation in Streptococcus constellatus subsp. constellatus
Subsystem of Generated by homology with MetaCyc database (JunGeng/Microbiota-D3), a genome-scale metabolic model of Streptococcus constellatus subsp. constellatus. It holds 4 reactions and 5 genes.

1. 2-keto-3-deoxygluconate kinase;2-dehydro-3-deoxygluconokinase;2-keto-3-deoxy-gluconate kinase;2-dehydro-3-deoxy-D-gluconate kinase;2-dehydro-3-deoxygluconate kinase (DEOXYGLUCONOKIN-RXN), EC 2.7.1.178, 2.7.1.45
   2-dehydro-3-deoxy-D-gluconate + ATP → 2-dehydro-3-deoxy-D-gluconate 6-phosphate + ADP + H+  (system)
   Genes: I6J13_RS05315 [WP_006270261.1]
   Rhea 14798; KEGG R01541

2. 2-dehydro-3-deoxy-D-gluconate-6-phosphate aldolase;2-keto-3-deoxygluconate 6-phosphate aldolase;2-dehydro-3-deoxy-phosphogluconate aldolase;2-dehydro-3-deoxy-D-gluconate-6-phosphate D-glyceraldehyde-3-phosphate-lyase (pyruvate-forming) (KDPGALDOL-RXN), EC 4.1.2.55, 4.1.2.14
   2-dehydro-3-deoxy-D-gluconate 6-phosphate → D-glyceraldehyde 3-phosphate + pyruvate  (system)
   Genes: I6J13_RS05320 [WP_006270298.1]
   Rhea 17090; KEGG R05605

3. 5-dehydro-4-deoxy-D-glucuronate isomerase;4-deoxy-L-threo-5-hexosulose-uronate ketol-isomerase (5.3.1.17-RXN), EC 5.3.1.17
   5-dehydro-4-deoxy-D-glucuronate ⇌ 3-deoxy-D-glycero-2,5-hexodiulosonate  (system)
   Genes: I6J13_RS00280 [WP_006270137.1] or I6J13_RS05310 [WP_006270202.1]
   Rhea 23899; KEGG R04383

4. 2,5-didehydro-3-deoxy-L-galactonate 5-reductase;2-dehydro-3-deoxy-D-gluconate 5-dehydrogenase;2-keto-3-deoxy-D-gluconate dehydrogenase (1.1.1.127-RXN), EC 1.1.1.127
   2-dehydro-3-deoxy-D-gluconate + NAD+ ⇌ 3-deoxy-D-glycero-2,5-hexodiulosonate + NADH + H+  (system)
   Genes: I6J13_RS05305 [WP_003035431.1]
   Rhea 24235; KEGG R01542